B_fragilis_NCTC9343 (cumbof/muODE): inosine 5'-phosphate degradation
Organism: an organism or community that the file does not name
28 reactions and 5 genes.

1. Adenosine 5'-monophosphate phosphohydrolase, EC 3.1.3.5
   H2O + AMP → Phosphate + Adenosine  (cytosol)
   Genes: NC_003228_3_664
   KEGG R00183; MetaNetX MNXR102037

2. Adenosine:phosphate alpha-D-ribosyltransferase, EC 2.4.2.1
   Phosphate + Adenosine ⇌ Adenine + Ribose 1-phosphate  (cytosol)
   Genes: NC_003228_3_3210 or NC_003228_3_984
   KEGG R01561; MetaNetX MNXR103343

3. Deoxyadenosine:orthophosphate ribosyltransferase, EC 2.4.2.1
   Phosphate + Deoxyadenosine ⇌ Adenine + deoxyribose-1-phosphate  (cytosol)
   Genes: NC_003228_3_3210 or NC_003228_3_984
   KEGG R02557; MetaNetX MNXR103344

4. Deoxyguanosine:orthophosphate ribosyltransferase, EC 2.4.2.1
   Phosphate + Deoxyguanosine ⇌ Guanine + deoxyribose-1-phosphate  (cytosol)
   Genes: NC_003228_3_3210 or NC_003228_3_984
   KEGG R01969; MetaNetX MNXR103346

5. guanosine:phosphate alpha-D-ribosyltransferase, EC 2.4.2.1
   Phosphate + Guanosine ⇌ Ribose 1-phosphate + Guanine  (cytosol)
   Genes: NC_003228_3_3210 or NC_003228_3_984
   KEGG R02147; MetaNetX MNXR103345

6. inosine:phosphate alpha-D-ribosyltransferase, EC 2.4.2.1
   Phosphate + Inosine ⇌ Ribose 1-phosphate + HYXN  (cytosol)
   Genes: NC_003228_3_3210 or NC_003228_3_984
   KEGG R01863; MetaNetX MNXR103347

7. Deoxyinosine:orthophosphate ribosyltransferase, EC 2.4.2.1
   Phosphate + Deoxyinosine ⇌ HYXN + deoxyribose-1-phosphate  (cytosol)
   Genes: NC_003228_3_3210 or NC_003228_3_984
   KEGG R02748; MetaNetX MNXR103348

8. deoxyuridine:orthophosphate 2-deoxy-D-ribosyltransferase, EC 2.4.2.1
   Phosphate + Deoxyuridine ⇌ Uracil + deoxyribose-1-phosphate  (cytosol)
   Genes: NC_003228_3_3210 or NC_003228_3_984
   KEGG R02484; MetaNetX MNXR97818

9. purine-nucleoside:phosphate ribosyltransferase, EC 2.4.2.1
   Phosphate + Nebularine ⇌ Ribose 1-phosphate + Purine  (cytosol)
   Genes: NC_003228_3_3210 or NC_003228_3_984
   KEGG R08368; MetaNetX MNXR103350

10. Cytidine-5'-monophosphate phosphohydrolase, EC 3.1.3.5
   H2O + CMP → Phosphate + Cytidine  (cytosol)
   Genes: NC_003228_3_664
   KEGG R00511; MetaNetX MNXR102034

11. Uridine 5'-monophosphate phosphohydrolase, EC 3.1.3.5
   H2O + UMP → Phosphate + Uridine  (cytosol)
   Genes: NC_003228_3_664
   KEGG R00963; MetaNetX MNXR102032

12. Inosine 5'-monophosphate phosphohydrolase, EC 3.1.3.5
   H2O + IMP → Phosphate + Inosine  (cytosol)
   Genes: NC_003228_3_664
   KEGG R01126; MetaNetX MNXR102030

13. IMP:NAD+ oxidoreductase, EC 1.1.1.205
   H2O + NAD + IMP ⇌ H+ + NADH + XMP  (cytosol)
   Genes: NC_003228_3_3279 or NC_003228_3_3821
   KEGG R01130; MetaNetX MNXR100830

14. Xanthosine 5'-phosphate phosphohydrolase, EC 3.1.3.5
   H2O + XMP → Phosphate + Xanthosine  (cytosol)
   Genes: NC_003228_3_664
   KEGG R02719; MetaNetX MNXR102029

15. Xanthosine:orthophosphate ribosyltransferase, EC 2.4.2.1
   Phosphate + Xanthosine → Ribose 1-phosphate + XAN  (cytosol)
   Genes: NC_003228_3_3210 or NC_003228_3_984
   KEGG R02297; MetaNetX MNXR103349

16. Guanosine 5'-monophosphate phosphohydrolase, EC 3.1.3.5
   H2O + GMP → Phosphate + Guanosine  (cytosol)
   Genes: NC_003228_3_664
   KEGG R01227; MetaNetX MNXR100381

17. Thymidylate 5'-phosphohydrolase, EC 3.1.3.5
   H2O + dTMP → Phosphate + Thymidine  (cytosol)
   Genes: NC_003228_3_664
   KEGG R01569; MetaNetX MNXR102035

18. 2'-Deoxycytidine 5'-monophosphate phosphohydrolase, EC 3.1.3.5
   H2O + dCMP → Phosphate + Deoxycytidine  (cytosol)
   Genes: NC_003228_3_664
   KEGG R01664; MetaNetX MNXR102033

19. 2'-Deoxyguanosine 5'-monophosphate phosphohydrolase, EC 3.1.3.5
   H2O + dGMP → Phosphate + Deoxyguanosine  (cytosol)
   Genes: NC_003228_3_664
   KEGG R01968; MetaNetX MNXR102038

20. 2'-Deoxyadenosine 5'-monophosphate phosphohydrolase, EC 3.1.3.5
   H2O + dAMP → Phosphate + Deoxyadenosine  (cytosol)
   Genes: NC_003228_3_664
   KEGG R02088; MetaNetX MNXR102036

21. 2'-Deoxyuridine 5'-monophosphate phosphohydrolase, EC 3.1.3.5
   H2O + dUMP → Phosphate + Deoxyuridine  (cytosol)
   Genes: NC_003228_3_664
   KEGG R02102; MetaNetX MNXR102028

22. Nicotinamide ribonucleotide phosphohydrolase, EC 3.1.3.5
   H2O + Nicotinamide ribonucleotide → Phosphate + N-Ribosylnicotinamide  (cytosol)
   Genes: NC_003228_3_664
   KEGG R02323; MetaNetX MNXR101970

23. N-Ribosylnicotinamide:orthophosphate ribosyltransferase, EC 2.4.2.1
   Phosphate + N-Ribosylnicotinamide → H+ + Ribose 1-phosphate + Nicotinamide  (cytosol)
   Genes: NC_003228_3_3210 or NC_003228_3_984
   KEGG R02294; MetaNetX MNXR103048

24. Nicotinate D-ribonucleotide phosphohydrolase, EC 3.1.3.5
   H2O + Nicotinate ribonucleotide → Phosphate + Nicotinate D-ribonucleoside  (cytosol)
   Genes: NC_003228_3_664
   KEGG R03346; MetaNetX MNXR102027

25. Nicotinate D-ribonucleoside:orthophosphate ribosyltransferase, EC 2.4.2.1
   Phosphate + Nicotinate D-ribonucleoside → H+ + Ribose 1-phosphate + Niacin  (cytosol)
   Genes: NC_003228_3_3210 or NC_003228_3_984
   KEGG R02295; MetaNetX MNXR102011

26. 5'-ribonucleotide phosphohydrolase, EC 3.1.3.5
   H2O + 5'-Ribonucleotide → H+ + Phosphate + Ribonucleoside  (cytosol)
   Genes: NC_003228_3_664
   KEGG R07297; MetaNetX MNXR110972

27. 5'-nucleotidase (dIMP), EC 3.1.3.5
   H2O + dIMP → Phosphate + Deoxyinosine  (cytosol)
   Genes: NC_003228_3_664

28. 6-thioinosine 5'-monophosphate:NAD+ oxidoreductase, EC 1.1.1.205
   H2O + NAD + 6-Thioinosine 5'-monophosphate ⇌ H+ + NADH + 6-Thioxanthine 5'-monophosphate  (cytosol)
   Genes: NC_003228_3_3279 or NC_003228_3_3821
   KEGG R08240; MetaNetX MNXR95106

Genes: NC_003228_3_664, NC_003228_3_3279, NC_003228_3_3821, NC_003228_3_3210, NC_003228_3_984